AGORA2 Acinetobacter baumannii AB405E4: Lipopolysaccharide biosynthesis
Organism: Acinetobacter baumannii AB405E4
30 reactions and 12 genes.

- D-Arabinose 5-phosphate + Water + Phosphoenolpyruvate <-> 3-Deoxy-D-manno-octulosonate 8-phosphate + hydrogenphosphate in the cytosol. 3-deoxy-D-manno-octulosonic-acid 8-phosphate synthease, reversible (EC 2.5.1.55), encoded by B822_RS0115260.
- Water + 3-Deoxy-D-manno-octulosonate 8-phosphate -> 3-Deoxy-D-manno-2-octulosonate + hydrogenphosphate in the cytosol. 3-deoxy-manno-octulosonate-8-phosphatase (EC 3.1.3.45), encoded by B822_RS0109460.
- CTP + 3-Deoxy-D-manno-2-octulosonate -> CMP-3-deoxy-D-manno-octulosonate + Diphosphate in the cytosol. 3-deoxy-manno-octulosonate cytidylyltransferase (EC 2.7.7.38), encoded by B822_RS0112520.
- CMP-3-deoxy-D-manno-octulosonate + KDO-lipid IV(A) <-> CMP + proton + KDO(2)-lipid IV(A) in the cytosol. 3-deoxy-D-manno-octulosonic acid transferase (EC 2.4.99.13), no gene assigned.
- Dodecanoyl-ACP (n-C12:0ACP) + KDO(2)-lipid IV(A) -> acyl carrier protein + KDO(2)-lipid IV(A) with laurate in the cytosol. Endotoxin Synthesis (lauroyl transferase) (EC 2.3.1.-), encoded by B822_RS0106740 or B822_RS0114270 or B822_RS0100515.
- KDO(2)-lipid IV(A) with laurate + Myristoyl-ACP (n-C14:0ACP) -> acyl carrier protein + KDO(2)-lipid (A) in the cytosol. Endotoxin Synthesis (myristoyl transferase) (EC 2.3.1.-), no gene assigned.
- ADP-L-glycero-D-manno-heptose + KDO(2)-lipid (A) -> ADP + proton + heptosyl-kdo2-lipidA in the cytosol. heptosyltransferase I (LPS core synthesis) (EC 2.4.1.-), no gene assigned.
- ADP-L-glycero-D-manno-heptose + heptosyl-kdo2-lipidA -> ADP + proton + heptosyl-heptosyl-kdo2-lipidA in the cytosol. heptosyltransferase II (LPS core synthesis) (EC 2.4.1.-), no gene assigned.
- ATP + heptosyl-heptosyl-kdo2-lipidA -> ADP + proton + phospho-heptosyl-heptosyl-kdo2-lipidA in the cytosol. LPS heptose kinase I (LPS core synthesis) (EC 2.7.1.166), no gene assigned.
- ADP-L-glycero-D-manno-heptose + phospho-heptosyl-heptosyl-kdo2-lipidA -> ADP + proton + heptosyl-phospho-heptosyl-heptosyl-kdo2-lipidA in the cytosol. heptosyltransferase III (LPS core synthesis) (EC 2.4.1.-), no gene assigned.
- ATP + heptosyl-phospho-heptosyl-heptosyl-kdo2-lipidA -> ADP + proton + phospho-heptosyl-phospho-heptosyl-heptosyl-kdo2-lipidA in the cytosol. LPS heptose kinase II (LPS core synthesis) (EC 2.7.1.167), no gene assigned.
- CMP-3-deoxy-D-manno-octulosonate + phospho-heptosyl-phospho-heptosyl-heptosyl-kdo2-lipidA -> CMP + proton + kdo-phospho-heptosyl-phospho-heptosyl-heptosyl-kdo2-lipidA in the cytosol. 3-deoxy-D-manno-octulosonic acid transferase III (LPS core biosynthesis) (EC 2.4.99.12), no gene assigned.
- dTDP-L-rhamnose + kdo-phospho-heptosyl-phospho-heptosyl-heptosyl-kdo2-lipidA -> dTDP + proton + inner core oligosaccharide lipid A (E coli) in the cytosol. rhamnosyltransferase I (LPS core biosynthesis) (EC 2.4.1.-), no gene assigned.
- inner core oligosaccharide lipid A (E coli) + UDPglucose -> glucosyl-inner core oligosaccharide lipid A + proton + UDP in the cytosol. glucosyltransferase I (LPS core synthesis) (EC 2.4.1.-), no gene assigned.
- glucosyl-inner core oligosaccharide lipid A + UDPglucose -> galactosyl-glucosyl-inner core oligosaccharide lipid A + proton + UDP in the cytosol. galactosyltransferase I (LPS core synthesis) (EC 2.4.1.-), no gene assigned.
- galactosyl-glucosyl-inner core oligosaccharide lipid A + UDPglucose -> glucosyl-galactosyl-glucosyl-inner core oligosaccharide lipid A + proton + UDP in the cytosol. glucosyltransferase II (LPS core synthesis) (EC 2.4.1.-), no gene assigned.
- glucosyl-galactosyl-glucosyl-inner core oligosaccharide lipid A + UDPglucose -> glucosyl-glucosyl-galactosyl-glucosyl-inner core oligosaccharide lipid A + proton + UDP in the cytosol. glucosyltransferase III (LPS core synthesis) (EC 2.4.1.-), no gene assigned.
- ADP-L-glycero-D-manno-heptose + glucosyl-glucosyl-galactosyl-glucosyl-inner core oligosaccharide lipid A -> ADP + core oligosaccharide lipid A + proton in the cytosol. heptosyltransferase IV (LPS core synthesis) (EC 2.4.1.56), no gene assigned.
- CMP-3-deoxy-D-manno-octulosonate + 2,3,23-Tetrakis(beta-hydroxymyristoyl)-D-glucosaminyl-1,6-beta-D-glucosamine 1,4-bisphosphate -> CMP + proton + KDO-lipid IV(A) in the cytosol. 3-deoxy-D-manno-octulosonic acid transferase (EC 2.4.99.12), no gene assigned.
- Sedoheptulose 7-phosphate <-> D-Glycero-D-manno-heptose 7-phosphate in the cytosol. sedoheptulose 7-phosphate isomerase (reversible) (EC 5.3.1.-), no gene assigned.
- ATP + D-Glycero-D-manno-heptose 7-phosphate -> ADP + D-Glycero-D-manno-heptose 1,7-bisphosphate + proton in the cytosol. D-glycero-D-manno-heptose 7-phosphate kinase (EC 2.7.1.167, 2.7.7.70), no gene assigned.
- D-Glycero-D-manno-heptose 1,7-bisphosphate + Water -> D-Glycero-D-manno-heptose 1-phosphate + hydrogenphosphate in the cytosol. D-glycero-D-manno-heptose 1,7-bisphosphate phosphatase (EC 3.1.3.82, 3.1.3.83), no gene assigned.
- ATP + D-Glycero-D-manno-heptose 1-phosphate + proton -> ADP-D-glycero-D-manno-heptose + Diphosphate in the cytosol. D-glycero-D-manno-hepose 1-phosphate adenyltransferase (EC 2.7.1.167, 2.7.7.70), no gene assigned.
- ADP-D-glycero-D-manno-heptose -> ADP-L-glycero-D-manno-heptose in the cytosol. ADP-D-glycero-D-manno-heptose epimerase (EC 5.1.3.20), no gene assigned.
- dTDP-4-dehydro-6-deoxy-L-mannose(2-) + proton + Nicotinamide adenine dinucleotide phosphate - reduced <-> dTDP-L-rhamnose + Nicotinamide adenine dinucleotide phosphate in the cytosol. dTDP-4-dehydrorhamnose reductase, reversible (EC 1.1.1.133), encoded by B822_RS0110365.
- Water + UDP-3-O-(3-hydroxytetradecanoyl)-N-acetylglucosamine -> Acetate + UDP-3-O-(3-hydroxytetradecanoyl)-D-glucosamine in the cytosol. UDP-3-O-acetylglucosamine deacetylase (EC 3.5.1.108), encoded by B822_RS0102165.
- (R)-3-Hydroxytetradecanoyl-[acyl-carrier protein] + UDP-3-O-(3-hydroxytetradecanoyl)-D-glucosamine -> acyl carrier protein + proton + UDP-2,3-bis(3-hydroxytetradecanoyl)glucosamine in the cytosol. UDP-3-O-(3-hydroxymyristoyl)glucosamine acyltransferase (EC 2.3.1.191), encoded by B822_RS0107395.
- 2,3-Bis(3-hydroxytetradecanoyl)-beta-D-glucosaminyl 1-phosphate + UDP-2,3-bis(3-hydroxytetradecanoyl)glucosamine -> proton + Lipid A Disaccharide + UDP in the cytosol. Lipid A disaccaride synthase (EC 2.4.1.182), encoded by B822_RS0103150.
- ATP + Lipid A Disaccharide -> ADP + proton + 2,3,23-Tetrakis(beta-hydroxymyristoyl)-D-glucosaminyl-1,6-beta-D-glucosamine 1,4-bisphosphate in the cytosol. Tetraacyldisaccharide 4kinase (EC 2.7.1.130), encoded by B822_RS0112525.
- Water + UDP-2,3-bis(3-hydroxytetradecanoyl)glucosamine -> 2 proton + 2,3-Bis(3-hydroxytetradecanoyl)-beta-D-glucosaminyl 1-phosphate + UMP in the cytosol. UDP-sugar hydrolase (EC 3.6.1.45), encoded by B822_RS0101765.